Cardiolipin Biosynthesis CL(18:0/18:1(9Z)/16:1(9Z)/16:1(9Z)) (SMP0078350, PW079366)

Organism: Bos taurus
Category: Metabolic

Description
Cardiolipin (CL) is an important component of the inner mitochondrial membrane where it constitutes about 20% of the total lipid composition. It is essential for the optimal function of numerous enzymes that are involved in mitochondrial energy metabolism. (Wikipedia) Cardiolipin biosynthesis occurs mainly in the mitochondria, but there also exists an alternative synthesis route for CDP-diacylglycerol that takes place in the endoplasmic reticulum. This second route may supplement this pathway. All membrane-localized enzymes are coloured dark green in the image. First, dihydroxyacetone phosphate (or glycerone phosphate) from glycolysis is used by the cytosolic enzyme glycerol-3-phosphate dehydrogenase [NAD(+)] to synthesize sn-glycerol 3-phosphate. Second, the mitochondrial outer membrane enzyme glycerol-3-phosphate acyltransferase esterifies an acyl-group to the sn-1 position of sn-glycerol 3-phosphate to form 1-acyl-sn-glycerol 3-phosphate (lysophosphatidic acid or LPA). Third, the enzyme 1-acyl-sn-glycerol-3-phosphate acyltransferase converts LPA into phosphatidic acid (PA or 1,2-diacyl-sn-glycerol 3-phosphate) by esterifying an acyl-group to the sn-2 position of the glycerol backbone. PA is then transferred to the inner mitochondrial membrane to continue cardiolipin synthesis. Fourth, magnesium-dependent phosphatidate cytidylyltransferase catalyzes the conversion of PA into CDP-diacylglycerol. Fifth, CDP-diacylglycerol--glycerol-3-phosphate 3-phosphatidyltransferase synthesizes phosphatidylglycerophosphate (PGP). Sixth, phosphatidylglycerophosphatase and protein-tyrosine phosphatase dephosphorylates PGP to form phosphatidylglycerol (PG). Last, cardiolipin synthase catalyzes the synthesis of cardiolipin by transferring a phosphatidyl group from a second CDP-diacylglycerol to PG. It requires a divalent metal cation cofactor.

Reactions
1. NADH + Dihydroxyacetone phosphate + Hydrogen Ion => NAD + Glycerol 3-phosphate; enzyme: Glycerol-3-phosphate dehydrogenase [NAD(+)], cytoplasmic (GPD1)
2. Stearoyl-CoA + Glycerol 3-phosphate => Coenzyme A + LPA(18:0/0:0); enzyme: Dihydroxyacetone phosphate acyltransferase (GNPAT)
3. LPA(18:0/0:0) + Oleoyl-CoA => Coenzyme A + PA(18:0/18:1(9Z)); enzyme: 1-acyl-sn-glycerol-3-phosphate acyltransferase delta (AGPAT4)
4. Transport: PA(18:0/18:1(9Z)) [Mitochondrial Outer Membrane] => PA(18:0/18:1(9Z)) [Mitochondrial Inner Membrane]
5. Cytidine triphosphate + PA(18:0/18:1(9Z)) => CDP-DG(18:0/18:1(9Z)) + Pyrophosphate; enzyme: Phosphatidate cytidylyltransferase 2 (CDS2); EC 2.7.7.41
6. CDP-DG(18:0/18:1(9Z)) + Glycerol 3-phosphate => Cytidine monophosphate + PGP(18:0/18:1(9Z)); enzyme: CDP-diacylglycerol--glycerol-3-phosphate 3-phosphatidyltransferase, mitochondrial (PGS1); EC 2.7.8.5
7. Water + PGP(18:0/18:1(9Z)) => PG(18:0/18:1(9Z)) + Phosphate; enzyme: Protein tyrosine phosphatase, mitochondrial 1 (PTPMT1)
8. PG(18:0/18:1(9Z)) + CDP-DG(16:1(9Z)/16:1(9Z)) => Cytidine monophosphate + CL(18:0/18:1(9Z)/16:1(9Z)/16:1(9Z)); enzyme: CRLS1 protein (CRLS1)

Linked pathways
Glycolysis via Dihydroxyacetone phosphate

Proteins
Glycerol-3-phosphate dehydrogenase [NAD(+)], cytoplasmic (GPD1, Q5EA88); Phosphatidate cytidylyltransferase 2 (CDS2, A0JNC1); Dihydroxyacetone phosphate acyltransferase (GNPAT, A4IF87); CDP-diacylglycerol--glycerol-3-phosphate 3-phosphatidyltransferase, mitochondrial (PGS1, Q2KJ28); CRLS1 protein (CRLS1, A5PJS7); Protein tyrosine phosphatase, mitochondrial 1 (PTPMT1, Q2NKZ7); 1-acyl-sn-glycerol-3-phosphate acyltransferase delta (AGPAT4, Q5E9R2)

Metabolites
CDP-DG(16:1(9Z)/16:1(9Z)); CDP-DG(18:0/18:1(9Z)); CL(18:0/18:1(9Z)/16:1(9Z)/16:1(9Z)); Coenzyme A; Cytidine monophosphate; Cytidine triphosphate; Dihydroxyacetone phosphate; Glycerol 3-phosphate; Hydrogen Ion; LPA(18:0/0:0); NAD; NADH; Oleoyl-CoA; PA(18:0/18:1(9Z)); PG(18:0/18:1(9Z)); PGP(18:0/18:1(9Z)); Phosphate; Pyrophosphate; Stearoyl-CoA; Water